One subsystem of AGORA2 Klebsiella pneumoniae subsp pneumoniae KPNIH4, a genome-scale metabolic model of Klebsiella pneumoniae subsp pneumoniae KPNIH4, version 2.01: 5 reactions and 7 genes.
Reactions are grouped by the subsystem they have in other AGORA2 strains.

1. GD1b synthase
   CMP-N-acetyl-beta-neuraminate(2-) + ganglioside GM1 ⇌ CMP + GD1b + H+  (cytoplasm)
   Genes: KPNIH4_RS24165 or WP_004151341.1

2. GD2 synthase
   N-Acetyl-D-galactosaminyl-1,4-beta-N-acetylneuraminyl-2,3-alpha-D- galactosyl-1,4-beta-D-glucosylceramide + CMP-N-acetyl-beta-neuraminate(2-) ⇌ CMP + GD2 + H+  (cytoplasm)
   Genes: KPNIH4_RS24165 or WP_004151341.1

3. GQ1 synthase
   CMP-N-acetyl-beta-neuraminate(2-) + GT1a ⇌ CMP + GQ1 + H+  (cytoplasm)
   Genes: KPNIH4_RS24165 or WP_004151341.1

4. GT1b synthase
   CMP-N-acetyl-beta-neuraminate(2-) + N-acetylneuraminosyl-D-galactosyl-N-acetyl-D-galactosaminyl-(N-acetylneuraminosyl)-D-galactosyl-D-glucosylceramide dianion ⇌ CMP + GT1b + H+  (cytoplasm)
   Genes: KPNIH4_RS24165 or WP_004151341.1

5. Sialidase, Cytosol (Neu2)
   GT1b + H2O → N-acetylneuraminate + GD1b  (cytoplasm)
   Genes: KPNIH4_RS15780 or KPNIH4_RS10270 or WP_002912825.1 or WP_004151964.1 or KPNIH4_RS25915
   MetaNetX MNXR85310

Subsystem: O-glycan degradation